One subsystem of iPfu, Genome-scale metabolic model of Pyrococcus furiosus Strain DSM 3638 (zhanglab/GEM-iPfu), a genome-scale metabolic model of an organism or community that the file does not name: 11 reactions and 5 genes.

reaction | equation | compartment | EC | gene rule | PMID
GTP cyclohydrolase IV (GCYH) | H2O + GTP <-> Formate (For) + 7,8-Dihydroneopterin 3'-triphosphate (H2NTP) | cytosol | 3.5.4.16 | PF1832 | 22931285, 17032654
7,8-dihydroneopterin 3-triphosphate acetaldehyde-lyase (6-carboxy-5,6,7,8-tetrahydropterin and triphosphate-forming) | H2O + 7,8-Dihydroneopterin 3'-triphosphate (H2NTP) -> Acetaldehyde + Inorganic triphosphate + 6-Carboxy-5,6,7,8-tetrahydropterin | cytosol | 4.1.2.50 | PF0219 | -
6-pyruvoyl tetrahydropterin synthase (PTPS-III) | 7,8-Dihydroneopterin 3'-triphosphate (H2NTP) <-> 6-Hydroxymethyl-7,8-dihydropterin (6-HMD) + Glycolaldehyde triphosphate | cytosol | 4.1.2.60 | PF1278 | 22931285, 19395485
ATP:2-amino-4-hydroxy-6-hydroxymethyl-7,8-dihydropteridine 6-pyrophosphotransferase | ATP + 6-Hydroxymethyl-7,8-dihydropterin (6-HMD) <-> AMP + 6-Hydroxymethyl-7,8-dihydropterin diphosphate (6-HMDP) | cytosol | 2.7.6.3 | PF0930 | -
chorismate:L-glutamine aminotransferase | L-Glutamine (Gln-L) + Chorismate -> L-Glutamic acid (Glu-L) + 4-Amino-4-deoxychorismate (ADC) | cytosol | 2.6.1.85 | - | -
gapfilling reaction of biosynthesis of Terahydrofolate (THF) | ATP + NADPH + L-Glutamic acid (Glu-L) + Proton (H+) + 7,8-Dihydropteroate (DHP) -> NADP + ADP + Phosphate + 5,6,7,8-Tetrahydrofolate (THF) | cytosol | - | - | 22536150, 15554970
4-amino-4-deoxychorismate pyruvate-lyase | 4-Amino-4-deoxychorismate (ADC) -> Pyruvate (Pyr) + 4-Aminobenzoate (4ABZ) | cytosol | 4.1.3.38 | - | -
4-(beta-D-ribofuranosyl)aminobenzene 5'-phosphate synthase (RFA-P synthase) | 5-Phospho-alpha-D-ribose 1-diphosphate (PRPP) + 4-Aminobenzoate (4ABZ) -> CO2 + Diphosphate + 4-(B-D-ribofuranosyl)aminobenzene 5'-phosphate | cytosol | 2.4.2.54 | PF0903 | 21634403, 15262968
4-(beta-D-ribofuranosyl)aminobenzene 5'-phosphate synthase (RFA-P synthase) | 5-Phospho-alpha-D-ribose 1-diphosphate (PRPP) + 4-Hydroxybenzoate (4HBZ) -> CO2 + Diphosphate + 4-(beta-D-Ribofuranosyl)phenol 5'-phosphate | cytosol | 2.4.2.54 | PF0903 | 21634403, 15262968
non-enzymatic isomerizing of 10-Formyl-THF and 5-Fomyl-THF | 10-Formyltetrahydrofolate <-> Folinic acid | cytosol | - | - | -
Boundary reactions, cytosol, leaves the system: Glycolaldehyde triphosphate.

Genes: PF1832, PF0930, PF0219, PF0903, PF1278

Subsystem: "Folate biosynthesis"